Lipopolysaccharide biosynthesis in Simkania negevensis Z
Subsystem of KBase model GCF_000237205.1, a genome-scale metabolic model of Simkania negevensis Z. It holds 18 reactions and 10 genes.
The model file names no subsystems; reactions are grouped by the subsystem or pathway that their identifiers have in BiGG, VMH, KEGG or MetaCyc, so a group may be only a fragment of its pathway.

1. phosphoenolpyruvate:D-arabinose-5-phosphate C-(1-carboxyvinyl)transferase (phosphate-hydrolysing, 2-carboxy-2-oxoethyl-forming) (rxn02331_c0), EC 2.5.1.55, 4.1.2.16
   H2O + Phosphoenolpyruvate + D-Arabinose5-phosphate => Phosphate + 3-Deoxy-D-manno-octulosonate8-phosphate  (cytosol)
   Genes: SNE_RS09930
   KEGG R03254

2. 3-Deoxy-D-manno-octulosonate-8-phosphate 8-phosphohydrolase (rxn02404_c0), EC 3.1.3.45
   H2O + 3-Deoxy-D-manno-octulosonate8-phosphate => Phosphate + KDO  (cytosol)
   KEGG R03350

3. CTP:3-deoxy-D-manno-octulosonate cytidylyltransferase (rxn02405_c0), EC 2.7.7.38
   CTP + KDO => PPi + H+ + CMP-KDO  (cytosol)
   Genes: SNE_RS07975 and SNE_RS01890
   KEGG R03351

4. CMP-3-deoxy-D-manno-oct-2-ulosonate:lipid IVA 3-deoxy-D-manno-oct-2-ulosonate transferase (rxn03182_c0), EC 2.4.99.12
   CMP-KDO + Lipid IV(A) => CMP + H+ + KDO-lipid IV(A)  (cytosol)
   KEGG R04658

5. CMP-3-deoxy-D-manno-oct-2-ulosonate:(KDO)-lipid IVA 3-deoxy-D-manno-oct-2-ulosonate transferase (rxn03439_c0), EC 2.4.99.13
   CMP-KDO + KDO-lipid IV(A) => CMP + H+ + kdo2-lipid iva  (cytosol)
   KEGG R06285

6. Endotoxin Synthesis (lauroyl transferase) (rxn06865_c0), EC 2.3.1.-, 2.3.1.241
   kdo2-lipid iva + Dodecanoyl-ACP => Lauroyl-KDO2-lipid IV(A) + ACP  (cytosol)
   Genes: SNE_RS04775
   KEGG R05146

7. Endotoxin Synthesis (myristoyl transferase) (rxn06848_c0), EC 2.3.1.-
   Lauroyl-KDO2-lipid IV(A) + Myristoyl-ACP => kdo2-lipid a + ACP  (cytosol)
   KEGG R05075

8. (R)-3-Hydroxytetradecanoly-[acyl-carrier-protein]:UDP-N-acetyl-glucosamine 3-O-(3-hydroxytetradecanoyl)transferase (rxn06729_c0), EC 2.3.1.129
   UDP-N-acetylglucosamine + H+ + HMA => UDP-3-O-(beta-hydroxymyristoyl)-N-acetylglucosamine + ACP  (cytosol)
   Genes: SNE_RS10855
   KEGG R04567

9. UDP-3-O-[(3R)-3-hydroxymyristoyl]-N-acetylglucosamine amidohydrolase (rxn03146_c0), EC 3.5.1.108
   H2O + UDP-3-O-(beta-hydroxymyristoyl)-N-acetylglucosamine <=> Acetate + UDP-3-O-(beta-hydroxymyristoyl)-D-glucosamine  (cytosol)
   Genes: SNE_RS10865
   KEGG R04587

10. (3R)-3-hydroxymyristoyl-[acyl-carrier protein]:UDP-3-O-[(3R)-3-hydroxymyristoyl]-alpha-D-glucosamine N-acetyltransferase (rxn06723_c0), EC 2.3.1.191
   UDP-3-O-(beta-hydroxymyristoyl)-D-glucosamine + HMA => UDP-2,3-bis(3-hydroxytetradecanoyl)glucosamine + ACP  (cytosol)
   Genes: SNE_RS04495
   KEGG R04550

11. UDP-2,3-bis(3-hydroxytetradecanoyl)glucosamine:2,3-bis-(3-hydroxytetradecanoyl)-alpha-D-glucosaminyl-1-phosphate 2,3-bis(3-hydroxytetradecanoyl)-glucosaminyltransferase (rxn03159_c0), EC 2.4.1.182
   UDP-2,3-bis(3-hydroxytetradecanoyl)glucosamine + Lipid X <=> UDP + Lipid A disaccharide  (cytosol)
   Genes: SNE_RS09445
   KEGG R04606

12. ATP:2,3,2',3'-tetrakis(3-hydroxytetradecanoyl)-D-glucosaminyl-beta-D-1,6-glucosaminyl-alpha-phosphate 4-O'-phosphotransferase (rxn03181_c0), EC 2.7.1.130
   ATP + Lipid A disaccharide <=> ADP + H+ + Lipid IV(A)  (cytosol)
   Genes: SNE_RS02365
   KEGG R04657

13. UDP-2,3-bis[(3R)-3-hydroxymyristoyl]-alpha-D-glucosamine 2,3-bis[(3R)-3-hydroxymyristoyl]-beta-D-glucosaminyl 1-phosphate phosphohydrolase (rxn03130_c0), EC 3.6.1.54
   H2O + UDP-2,3-bis(3-hydroxytetradecanoyl)glucosamine => 2 H+ + UMP + Lipid X  (cytosol)
   KEGG R04549

14. D-glycero-beta-D-manno-heptose-7-phosphate aldose-ketose-isomerase (rxn03917_c0), EC 5.3.1.28
   Sedoheptulose7-phosphate => D-Glycero-D-manno-heptose7-phosphate  (cytosol)
   KEGG R09768

15. ATP:D-glycero-beta-D-manno-heptose 7-phosphate 1-phosphotransferase (rxn03918_c0), EC 2.7.1.167
   ATP + D-Glycero-D-manno-heptose7-phosphate => ADP + H+ + D-Glycero-D-manno-heptose1-7-bisphosphate  (cytosol)
   KEGG R05646

16. D-glycero-beta-D-manno-heptose 1,7-bisphosphate 7-phosphohydrolase (rxn03919_c0), EC 3.1.3.82
   H2O + D-Glycero-D-manno-heptose1-7-bisphosphate => Phosphate + D-Glycero-D-manno-heptose1-phosphate  (cytosol)
   KEGG R05647

17. ATP:D-glycero-beta-D-manno-heptose 1-phosphate adenylyltransferase (rxn03916_c0), EC 2.7.7.70
   ATP + D-Glycero-D-manno-heptose1-phosphate => PPi + ADP-D-glycero-D-manno-heptose  (cytosol)
   KEGG R05644

18. ADP-D-glycero-D-manno-heptose 6-epimerase (rxn03511_c0), EC 5.1.3.20
   ADP-D-glycero-D-manno-heptose <=> ADP-L-glycero-D-manno-heptose  (cytosol)
   Genes: SNE_RS09240
   KEGG R05176

Genes: SNE_RS02365, SNE_RS09930, SNE_RS09445, SNE_RS04495, SNE_RS10865, SNE_RS07975, SNE_RS01890, SNE_RS04775, SNE_RS10855, SNE_RS09240